Glutathione metabolism in Alistipes sp. HGB5
Subsystem of 908612.0 (lanl/friendlyNets), a genome-scale metabolic model of Alistipes sp. HGB5. It holds 3 reactions and 1 gene.
The model file names no subsystems; reactions are grouped by the subsystem or pathway that their identifiers have in BiGG, VMH, KEGG or MetaCyc, so a group may be only a fragment of its pathway.

1. glutathione:NADP+ oxidoreductase (rxn00086_c0), EC 1.6.4.2, 1.8.1.7
   NADPH + H+ + Oxidized glutathione → NADP + 2 GSH  (cytosol)

2. glutathione gamma-glutamylaminopeptidase (rxn00350_c0), EC 2.3.2.2, 3.4.19.13
   H2O + GSH → L-Glutamate + Cys-Gly  (cytosol)

3. L-cysteinylglycine dipeptidase (rxn00650_c0), EC 3.4.11.1, 3.4.11.2, 3.4.11.23
   Cys-Gly + H2O ⇌ Glycine + L-Cysteine  (cytosol)
   Genes: EFR57743.1